Naphthalene degradation in Clostridium botulinum A2 str. Kyoto
Subsystem of 536232.3 (emmamglass/PATHGENN), a genome-scale metabolic model of Clostridium botulinum A2 str. Kyoto. It holds 3 reactions and 5 genes.
The model file names no subsystems; reactions are grouped by the subsystem or pathway that their identifiers have in BiGG, VMH, KEGG or MetaCyc, so a group may be only a fragment of its pathway.
Gene identifiers with a prefix, such as maad:AZF01_18320, appear to be sequence matches in KEGG and can belong to other species.

1. 2-hydroxy-2H-chromene-2-carboxylate-(3E)-4-(2-hydroxyphenyl)-2-oxobut-3-enoate isomerase (rxn32002_c), EC 5.3.99.-, 5.99.1.4
   trans-O-Hydroxybenzylidenepyruvate => 2-Hydroxychromene-2-carboxylate  (cytosol)
   Genes: maad:AZF01_18320

2. Alcohol:Nad+ Oxidoreductase (rxn31891_c), EC 1.1.1.1
   (2-Naphthyl)methanol + NAD <=> 2-Naphthaldehyde + NADH + H+  (cytosol)
   Genes: tex:Teth514_0627 or mta:Moth_1911 or cby:CLM_0413 or dsa:Desal_0467

3. 1-Hydroxymethylnaphthalene:Nad+ Oxidoreductase (rxn04726_c), EC 1.1.1.1
   1-Naphthalenemethanol + NAD <=> 1-Naphthaldehyde + NADH + H+  (cytosol)
   Genes: tex:Teth514_0627 or mta:Moth_1911 or cby:CLM_0413 or dsa:Desal_0467